# beta-Lactam resistance - Brucella abortus S19
KEGG pathway bmc01501
Organism: Brucella abortus S19 (Prokaryotes > Bacteria > Alphaproteobacteria > Brucella)
Genes are placed on KEGG's reference pathway by orthology. The organism may not use every step.
Class: Human Diseases > Drug resistance: antimicrobial

[Interactions and regulation (reference wiring, genes placed by orthology)]
beta-Lactam antibiotics inhibits BAbS19_I01090 [mrcA]/BAbS19_I05680 [mrcA]/BAbS19_I08720 [mrcA], BAbS19_I13620 [ftsI] and the complex of BAbS19_I02780 [acrB]/BAbS19_I02930 [acrB]/BAbS19_I10310 [acrB] + BAbS19_I02770 [acrA] group (BAbS19_I02770 [acrA], BAbS19_I02920 [acrA], BAbS19_I10320 [acrA], BAbS19_II08020 [acrA]) + BAbS19_I09000 [tolC].
beta-Lactam antibiotics indirectly activates BAbS19_II06520 [oppA] group (BAbS19_II06520 [oppA], BAbS19_II06530 [oppA], BAbS19_II06540 [oppB], BAbS19_II06550 [oppC], BAbS19_II06560 [oppF]).
BAbS19_II06520 [oppA] group indirectly activates BAbS19_I08380 [nagZ].

[Genes]
BAbS19_I08380: Glycoside hydrolase, family 3, N-terminal [K01207; EC 3.2.1.52]
BAbS19_II06520: Bacterial extracellular solute-binding protein, family 5 [K15580]
BAbS19_II06530: Bacterial extracellular solute-binding protein, family 5 [K15580]
BAbS19_II06540: Sodium:dicarboxylate symporter [K15581]
BAbS19_II06550: Binding-protein-dependent transport systems inner membrane component [K15582]
BAbS19_II06560: ABC transporter [K10823]
BAbS19_I02770: transporter, putative [K03585]
BAbS19_I02920: Secretion protein HlyD [K03585]
BAbS19_I10320: hypothetical protein [K03585]
BAbS19_II08020: Secretion protein HlyD [K03585]
BAbS19_I02780: Acriflavin resistance protein [K18138]
BAbS19_I02930: Acriflavin resistance protein [K18138]
BAbS19_I10310: Acriflavin resistance protein [K18138]
BAbS19_I09000: Outer membrane efflux protein [K12340]
BAbS19_I01090: penicillin-binding protein, 1A family [K05366; EC 2.4.99.28, 3.4.16.4]
BAbS19_I05680: Glycosyl transferase [K05366; EC 2.4.99.28, 3.4.16.4]
BAbS19_I08720: Glycosyl transferase, family 51 [K05366; EC 2.4.99.28, 3.4.16.4]
BAbS19_I13620: penicillin-binding protein [K03587; EC 3.4.16.4]
